Citric Acid Cycle in Olegusella massiliensis KHD7
Subsystem of EMBL GEMs Olegusella massiliensis KHD7, a genome-scale metabolic model of Olegusella massiliensis KHD7. It holds 8 reactions and 5 genes.
The model file names no subsystems; reactions are grouped by the subsystem or pathway that their identifiers have in BiGG, VMH, KEGG or MetaCyc, so a group may be only a fragment of its pathway.

- Coenzyme A + S Succinyldihydrolipoamide => Succinyl-CoA + Dihydrolipoamide in the cytosol. Oxoglutarate dehydrogenase (dihydrolipoamide S-succinyltransferase) (EC 2.3.1.61), no gene assigned.
- Fumarate + H2O <=> L-Malate in the cytosol. Fumarase (EC 4.2.1.2), encoded by WP_082911188.1.
- L-Malate + Nicotinamide adenine dinucleotide <=> H+ + Nicotinamide adenine dinucleotide - reduced + Oxaloacetate in the cytosol. Malate dehydrogenase (EC 1.1.1.37), encoded by WP_068540504.1.
- Acetyl-CoA + H2O + Oxaloacetate => Citrate + Coenzyme A + H+ in the cytosol. Citrate synthase (EC 2.3.3.3), encoded by WP_082911235.1.
- Citrate <=> Isocitrate in the cytosol. Aconitase (EC 4.2.1.3), encoded by WP_082911227.1.
- Cis-Aconitate + H2O <=> Isocitrate in the cytosol. Aconitase (half-reaction B, Isocitrate hydro-lyase) (EC 4.2.1.3), encoded by WP_082911227.1.
- Isocitrate + Nicotinamide adenine dinucleotide phosphate <=> 2-Oxoglutarate + CO2 + Nicotinamide adenine dinucleotide phosphate - reduced in the cytosol. Isocitrate dehydrogenase (NADP) (EC 1.1.1.42), encoded by WP_068540491.1.
- Citrate <=> Cis-Aconitate + H2O in the cytosol. Aconitase (half-reaction A, Citrate hydro-lyase) (EC 4.2.1.3), encoded by WP_082911227.1.